A KEGG organism pathway
Organism: Streptomyces sp. 71268 (Prokaryotes > Bacteria > Actinomycetota > Streptomyces)
Derived from the reference map by orthology, which does not show that the pathway is active here.

## Reaction sequence 1
1) Pyruvate => (S)-2-Acetolactate. (S)-2-Acetolactate + CO2 <=> 2 Pyruvate (R00226, EC 2.2.1.6). Catalysed by acetolactate synthase I/II/III large subunit: OYE22_08115; acetolactate synthase I/III small subunit: ilvN (OYE22_08110).
2) (S)-2-Acetolactate <=> 3-Hydroxy-3-methyl-2-oxobutanoic acid (R05071, EC 1.1.1.86). Catalysed by ketol-acid reductoisomerase: ilvC (OYE22_08105).
3) 3-Hydroxy-3-methyl-2-oxobutanoic acid <=> (R)-2,3-Dihydroxy-3-methylbutanoate. (R)-2,3-Dihydroxy-3-methylbutanoate + NADP+ <=> 3-Hydroxy-3-methyl-2-oxobutanoic acid + NADPH + H+ (R04440, EC 1.1.1.86). Catalysed by ketol-acid reductoisomerase: ilvC.
- Alternative to steps 2-3: (S)-2-Acetolactate => (R)-2,3-Dihydroxy-3-methylbutanoate. (R)-2,3-Dihydroxy-3-methylbutanoate + NADP+ <=> (S)-2-Acetolactate + NADPH + H+ (R04439, EC 1.1.1.86). Catalysed by ketol-acid reductoisomerase: ilvC.
4) (R)-2,3-Dihydroxy-3-methylbutanoate => 3-Methyl-2-oxobutanoic acid. (R)-2,3-Dihydroxy-3-methylbutanoate <=> 3-Methyl-2-oxobutanoic acid + H2O (R04441, EC 4.2.1.9). Catalysed by dihydroxy-acid dehydratase: ilvD (OYE22_18440).
5) 3-Methyl-2-oxobutanoic acid => L-Valine. L-Valine + 2-Oxoglutarate <=> 3-Methyl-2-oxobutanoic acid + L-Glutamate (R01214, EC 2.6.1.42). Catalysed by branched-chain amino acid aminotransferase: OYE22_04095, OYE22_04310, OYE22_08045.
6) New starting compound: 2-Oxobutanoate => (S)-2-Aceto-2-hydroxybutanoate. Pyruvate + 2-Oxobutanoate <=> (S)-2-Aceto-2-hydroxybutanoate + CO2 (R08648, EC 2.2.1.6). Catalysed by acetolactate synthase I/II/III large subunit: OYE22_08115; acetolactate synthase I/III small subunit: ilvN.
7) (S)-2-Aceto-2-hydroxybutanoate <=> (R)-3-Hydroxy-3-methyl-2-oxopentanoate (R05069, EC 1.1.1.86). Catalysed by ketol-acid reductoisomerase: ilvC.
8) (R)-3-Hydroxy-3-methyl-2-oxopentanoate <=> (R)-2,3-Dihydroxy-3-methylpentanoate. (R)-2,3-Dihydroxy-3-methylpentanoate + NADP+ <=> (R)-3-Hydroxy-3-methyl-2-oxopentanoate + NADPH + H+ (R05068, EC 1.1.1.86). Catalysed by ketol-acid reductoisomerase: ilvC.
9) (R)-2,3-Dihydroxy-3-methylpentanoate => (S)-3-Methyl-2-oxopentanoic acid. (R)-2,3-Dihydroxy-3-methylpentanoate <=> (S)-3-Methyl-2-oxopentanoic acid + H2O (R05070, EC 4.2.1.9). Catalysed by dihydroxy-acid dehydratase: ilvD.
10) (S)-3-Methyl-2-oxopentanoic acid => L-Isoleucine. L-Isoleucine + 2-Oxoglutarate <=> (S)-3-Methyl-2-oxopentanoic acid + L-Glutamate (R02199, EC 2.6.1.42). Catalysed by branched-chain amino acid aminotransferase: OYE22_04095, OYE22_04310, OYE22_08045.

## Reaction sequence 2
1) 3-Methyl-2-oxobutanoic acid + Acetyl-CoA => alpha-Isopropylmalate. alpha-Isopropylmalate + CoA <=> Acetyl-CoA + 3-Methyl-2-oxobutanoic acid + H2O (R01213, EC 2.3.3.13). Catalysed by 2-isopropylmalate synthase: cimA (OYE22_08040), leuA (OYE22_24180).
2) alpha-Isopropylmalate <=> (2R,3S)-3-Isopropylmalate. alpha-Isopropylmalate <=> 2-Isopropylmaleate + H2O (R03968, EC 4.2.1.33). Catalysed by 3-isopropylmalate/(R)-2-methylmalate dehydratase large subunit: leuC (OYE22_07930); 3-isopropylmalate/(R)-2-methylmalate dehydratase small subunit: leuD (OYE22_07925). Then: (2R,3S)-3-Isopropylmalate <=> 2-Isopropylmaleate + H2O (R04001, EC 4.2.1.33). Catalysed by 3-isopropylmalate/(R)-2-methylmalate dehydratase large subunit: leuC; 3-isopropylmalate/(R)-2-methylmalate dehydratase small subunit: leuD.
3) (2R,3S)-3-Isopropylmalate => 4-Methyl-2-oxopentanoate. (2R,3S)-3-Isopropylmalate + NAD+ <=> (2S)-2-Isopropyl-3-oxosuccinate + NADH + H+ (R04426, EC 1.1.1.85). Catalysed by 3-isopropylmalate dehydrogenase: OYE22_08050. Then: 4-Methyl-2-oxopentanoate + CO2 <=> (2S)-2-Isopropyl-3-oxosuccinate (R01652). Non-enzymatic.

## Reaction sequence 3 (genes listed for only part of it)
1) Pyruvate => (R)-2-Methylmalate. Reaction R07399. No gene is listed for this step.
2) (R)-2-Methylmalate => 2-Methylmaleate. (R)-2-Methylmalate <=> 2-Methylmaleate + H2O (R03896, EC 4.2.1.35). Catalysed by 3-isopropylmalate/(R)-2-methylmalate dehydratase large subunit: leuC; 3-isopropylmalate/(R)-2-methylmalate dehydratase small subunit: leuD.
3) 2-Methylmaleate => D-erythro-3-Methylmalate. 2-Methylmaleate + H2O <=> D-erythro-3-Methylmalate (R03898, EC 4.2.1.35). Catalysed by 3-isopropylmalate/(R)-2-methylmalate dehydratase large subunit: leuC; 3-isopropylmalate/(R)-2-methylmalate dehydratase small subunit: leuD.
4) D-erythro-3-Methylmalate => 2-Oxobutanoate. 2-Oxobutanoate + CO2 + NADH + H+ <=> D-erythro-3-Methylmalate + NAD+ (R00994, EC 1.1.1.85). Catalysed by 3-isopropylmalate dehydrogenase: OYE22_08050.

## Further reactions
- L-Threonine => 2-Oxobutanoate. L-Threonine <=> 2-Oxobutanoate + Ammonia (R00996, EC 4.3.1.19). Catalysed by threonine dehydratase: ilvA (OYE22_11485), OYE22_24260.
- 3-Methyl-2-oxobutanoic acid <=> L-Valine. L-Valine + Pyruvate <=> 3-Methyl-2-oxobutanoic acid + L-Alanine (R01215, EC 2.6.1.66). Catalysed by alanine-synthesizing transaminase: OYE22_11395.
- L-Leucine <=> 4-Methyl-2-oxopentanoate. L-Leucine + 2-Oxoglutarate <=> 4-Methyl-2-oxopentanoate + L-Glutamate (R01090, EC 2.6.1.42). Catalysed by branched-chain amino acid aminotransferase: OYE22_04095, OYE22_04310, OYE22_08045.

## Compounds on the reference map, across all species
Pyruvate; Acetyl-CoA; 2-Oxobutanoate; L-Leucine; 3-Methyl-2-oxobutanoic acid; L-Valine; L-Threonine; 4-Methyl-2-oxopentanoate; L-Isoleucine; (S)-3-Methyl-2-oxopentanoic acid; 2-Methylmaleate; alpha-Isopropylmalate; (R)-2-Methylmalate; 2-Isopropylmaleate; 3-Hydroxy-3-methyl-2-oxobutanoic acid; (2S)-2-Isopropyl-3-oxosuccinate; (R)-2,3-Dihydroxy-3-methylbutanoate; (2R,3S)-3-Isopropylmalate; (S)-2-Aceto-2-hydroxybutanoate; (R)-2,3-Dihydroxy-3-methylpentanoate; (S)-2-Acetolactate; D-erythro-3-Methylmalate; (R)-3-Hydroxy-3-methyl-2-oxopentanoate

The pathway described above: Valine, leucine and isoleucine biosynthesis - Streptomyces sp. 71268
KEGG pathway strz00290
Class: Metabolism > Amino acid metabolism

## Modules complete in this genome
- Valine/isoleucine biosynthesis, pyruvate => valine / 2-oxobutanoate => isoleucine (M00019)
- Isoleucine biosynthesis, threonine => 2-oxobutanoate => isoleucine (M00570)
- Leucine biosynthesis, 2-oxoisovalerate => 2-oxoisocaproate (M00432)

## Related pathways
- Glycine, serine and threonine metabolism; Valine, leucine and isoleucine degradation; Pyruvate metabolism
